Path2Models BMID000000142757: Glyoxylate and dicarboxylate metabolism
Organism: Rickettsia prowazekii str. NMRC Madrid E
10 reactions and 9 genes.
The model assigns no subsystems; reactions are grouped by the KEGG pathway of their KEGG reaction, so a group may be only a fragment of its pathway. Arrows are two-way because the pipeline did not curate directions.

reaction | equation | compartment | EC | gene rule | PMID
isocitrate hydro-lyase (cis-aconitate-forming) | H2O + cis-aconitate(3-) <=> isocitrate(3-) | intracellular | 4.2.1.3 | H374_2470 | -
citrate hydro-lyase (cis-aconitate-forming) | H2O + cis-aconitate(3-) <=> citrate | intracellular | 4.2.1.3, 4.2.1.4 | H374_2470 | -
acetyl-CoA:oxaloacetate C-acetyltransferase (thioester-hydrolysing) | H2O + acetyl-CoA(4-) + oxaloacetate <=> H(+) + CoA + citrate | intracellular | 2.3.3.1, 2.3.3.3, 4.1.3.7 | H374_1970 | -
(S)-malate:NAD+ oxidoreductase | H(+) + NADH(2-) + oxaloacetate <=> NAD(+) + (S)-malate | intracellular | 1.1.1.299, 1.1.1.37, 1.1.1.38 | H374_6970 | -
Acetyl-CoA:acetyl-CoA C-acetyltransferase | CoA + acetoacetyl-CoA(4-) <=> 2 acetyl-CoA(4-) | intracellular | 2.3.1.16, 2.3.1.9 | H374_3110 | -
L-Glutamate:ammonia ligase (ADP-forming) | H(+) + L-glutamine zwitterion + ADP + phosphate <=> NH4(+) + ATP + L-glutamate | intracellular | 6.3.1.2 | H374_5710 | -
Propanoyl-CoA:carbon-dioxide ligase (ADP-forming) | H(+) + (S)-methylmalonyl-CoA(5-) + ADP + phosphate <=> ATP + bicarbonate + propionyl-CoA(4-) | intracellular | 6.4.1.3 | H374_4370 or H374_4380 | -
(R)-3-Hydroxybutanoyl-CoA:NADP+ oxidoreductase | H(+) + acetoacetyl-CoA(4-) + NADPH <=> (R)-3-hydroxybutanoyl-CoA(4-) + NADP(+) | intracellular | 1.1.1.36 | H374_1210 | -
5,10-Methylenetetrahydrofolate:glycine hydroxymethyltransferase | (6R)-5,10-methylenetetrahydrofolate + H2O + glycine <=> L-serine + (6S)-5,6,7,8-tetrahydrofolate | intracellular | 2.1.2.1 | H374_3050 | -
L-Serine:glyoxylate aminotransferase | L-serine + glyoxylate <=> glycine + 3-hydroxypyruvate | intracellular | 2.6.1.45 | H374_3050 | -